# S-Adenosyl-L-Methionine Biosynthesis (SMP0436925)

Organism: Spirosoma linguale DSM 74
Category: Metabolite Pathway / Metabolic
Propagated by homology from SMP0000857

## Description
S-adenosyl-L-methionine biosynthesis(SAM) is synthesized in the cytosol of the cell from L-methionine and ATP. This reaction is catalyzed by methionine adenosyltransferase. L methione is taken up from the environment through a complex reaction coupled transport and then proceeds too synthesize the s adenosylmethionine through a adenosylmethionine synthase. S-adenosylmethionine then interacts with a hydrogen ion through an adenosylmethionine decarboxylase resulting in a carbon dioxide and a S-adenosyl 3-methioninamine. This compound interacts with a putrescine through a spermidine synthase resulting in a spermidine, a hydrogen ion and a S-methyl-5'-thioadenosine. The latter compound is degraded by interacting with a water molecule through a 5' methylthioadenosine nucleosidase resulting in an adenine and a S-methylthioribose which is then release into the environment